RNA degradation - Chlamydia trachomatis L2b/UCH-2
KEGG pathway ctru03018
Organism: Chlamydia trachomatis L2b/UCH-2 (Prokaryotes > Bacteria > Chlamydiota > Chlamydia)
Projected from a reference pathway through KEGG orthologs, so not all of it need apply to this organism.
Class: Genetic Information Processing > Folding, sorting and degradation

## Genes
L2BUCH2_00614: enolase [K01689; EC 4.2.1.11]
L2BUCH2_00896: polynucleotide phosphorylase/polyadenylase [K00962; EC 2.7.7.8]
L2BUCH2_00411: exoribonuclease R [K12573; EC 3.1.13.1]
L2BUCH2_00515: hypothetical protein [K03628]
L2BUCH2_00206: diphosphate--fructose-6-phosphate 1-phosphotransferase [K00850; EC 2.7.1.11]
L2BUCH2_00410: molecular chaperone DnaK [K04043]
L2BUCH2_00111: chaperonin GroEL [K04077; EC 5.6.1.7]
L2BUCH2_00743: tRNA CCA-pyrophosphorylase [K00970; EC 2.7.7.19]
L2BUCH2_00424: poly(A) polymerase I [K00970; EC 2.7.7.19]
